SRR9205696.asm1 (Gibbons-Lab/2021_microbiome_course_data): Polyprenyl Metabolism
Organism: an organism or community that the file does not name
8 reactions and 4 genes.
The model file names no subsystems; reactions are grouped by the subsystem or pathway that their identifiers have in BiGG, VMH, KEGG or MetaCyc, so a group may be only a fragment of its pathway.

reaction | equation | compartment | EC | gene rule | PMID
HMEDS | 2-C-methyl-D-erythritol 2,4-cyclodiphosphate + 2 Reduced ferredoxin → 2 Oxidized ferredoxin + H2O + Hmbpp c | cytosol | - | k141_14_126 | -
HMEDR | 2 H+ + Hmbpp c + NADH → H2O + Isopentenyl diphosphate + NAD+ | cytosol | - | k141_14_42 | -
DCPDPS | Farnesyl diphosphate + 7 Isopentenyl diphosphate → (E,E,E,E,E,E,E,Z,Z) Decaprenyl diphosphate + 7 Diphosphate | cytosol | - | - | -
UDPDPS2 | (E,E,E,E,E,E,E,Z,Z) Decaprenyl diphosphate + Isopentenyl diphosphate + H+ → Diphosphate + Undecaprenyl diphosphate | cytosol | - | k141_12_15 | -
DPPS: Decaprenyl synthase | Farnesyl diphosphate + 7 Isopentenyl diphosphate → All trans Decaprenyl diphosphate + 7 Diphosphate | cytosol | 2.5.1.91 | k141_12_15 or k141_36_108 | -
UDPDPS: Undecaprenyl-diphosphate synthase | All trans Decaprenyl diphosphate + Isopentenyl diphosphate + H+ → Diphosphate + Undecaprenyl diphosphate | cytosol | - | k141_12_15 | -
IPDPUDCT | Geranylgeranyl diphosphate + 7 Isopentenyl diphosphate + H+ → 7 Diphosphate + Undecaprenyl diphosphate | cytosol | - | k141_12_15 | -
MECDPDH: 2C-methyl-D-erythritol 2,4 cyclodiphosphate dehydratase | 2-C-methyl-D-erythritol 2,4-cyclodiphosphate + H+ → 1-hydroxy-2-methyl-2-(E)-butenyl 4-diphosphate + H2O | cytosol | - | k141_14_126 | -

Genes: k141_12_15, k141_36_108, k141_14_42, k141_14_126